Glycine, serine, alanine, and threonine metabolism in Escherichia coli E2348 69
Subsystem of AGORA2 Escherichia coli E2348 69, a genome-scale metabolic model of Escherichia coli E2348 69, version 2.01. It holds 22 reactions and 44 genes.

1. aspartate kinase, irreversible
   L-aspartate + ATP → 4-Phospho-L-aspartate + ADP  (cytosol)
   Genes: 216593.1.3579.peg or 216593.1.4005.peg or 216593.1.4775.peg

2. aspartate-semialdehyde dehydrogenase, EC 1.2.1.11
   L-Aspartate 4-semialdehyde + NADP+ + phosphate ⇌ 4-Phospho-L-aspartate + H+ + NADPH  (cytosol)
   Genes: 216593.1.2413_2.peg or 216593.1.4160_2.peg

3. Choline sulfate sulfohydrolase, EC 3.1.6.6
   Choline sulfate + H2O → Choline + H+ + sulfate  (cytosol)
   Genes: L890_RS09805

4. choline dehydrogenase, EC 1.1.1.-, 1.1.1.1
   Choline + NAD+ → betaine aldehyde + H+ + NADH  (cytosol)
   Genes: L890_RS11625 or (L890_RS23980 or WP_000645206.1 or L890_RS12325 or L890_RS03850 or WP_001058802.1 or WP_000234753.1 or L890_RS10590 or L890_RS15460 or WP_012578983.1 or WP_012579046.1 or L890_RS24775 or L890_RS11550 or WP_000737364.1)

5. betaine-aldehyde dehydrogenase, EC 1.2.1.8
   betaine aldehyde + H2O + NAD+ → glycine betaine + 2 H+ + NADH  (cytosol)
   Genes: L890_RS11620

6. betaine-aldehyde dehydrogenase, EC 1.2.1.8
   betaine aldehyde + H2O + NADP+ → glycine betaine + 2 H+ + NADPH  (cytosol)
   Genes: L890_RS11620

7. homoserine dehydrogenase (NADH), EC 1.1.1.3
   L-homoserine + NAD+ ⇌ L-Aspartate 4-semialdehyde + H+ + NADH  (cytosol)
   Genes: 216593.1.3579_1.peg or 216593.1.4775_1.peg

8. homoserine dehydrogenase (NADPH), EC 1.1.1.3
   L-homoserine + NADP+ ⇌ L-Aspartate 4-semialdehyde + H+ + NADPH  (cytosol)
   Genes: 216593.1.3579.peg or 216593.1.4775.peg

9. homoserine kinase, EC 2.7.1.39
   ATP + L-homoserine → ADP + H+ + O-phosphonato-L-homoserine(2-)  (cytosol)
   Genes: 216593.1.3578_6.peg

10. Threonine Synthase, EC 4.2.3.1
   H2O + O-phosphonato-L-homoserine(2-) → phosphate + L-threonine  (cytosol)
   Genes: 216593.1.3577.peg

11. Threonine aldolase
   L-threonine → Acetaldehyde + Glycine  (cytosol)
   Genes: 216593.1.1516.peg

12. glycine-cleavage complex, EC 1.4.4.2
   Glycine + H+ + Lipoylprotein → S-Aminomethyldihydrolipoylprotein + CO2  (cytosol)
   Genes: L890_RS00655

13. glycine cleavage complex, EC 2.1.2.10
   S-Aminomethyldihydrolipoylprotein + 5,6,7,8-Tetrahydrofolate → Dihydrolipolprotein + 5,10-Methylenetetrahydrofolate + Ammonium  (cytosol)
   Genes: (L890_RS00650 and L890_RS00645) or (WP_001028627.1 or L890_RS01705)

14. glycine-cleavage complex, EC 1.8.1.4
   Dihydrolipolprotein + NAD+ → H+ + Lipoylprotein + NADH  (cytosol)
   Genes: L890_RS07640 or (L890_RS00655 and L890_RS00650) or (L890_RS00650 and unknown genes

15. Glycine Hydroxymethyltransferase, Reversible, EC 2.1.2.1
   L-serine + 5,6,7,8-Tetrahydrofolate ⇌ Glycine + H2O + 5,10-Methylenetetrahydrofolate  (cytosol)
   Genes: 216593.1.162.peg

16. glycine C-acetyltransferase, EC 2.3.1.29
   Acetyl-CoA + Glycine ⇌ L-2-amino-3-oxobutanoic acid + CoA  (cytosol)
   Genes: 216593.1.4360_4.peg or 216593.1.5180_5.peg

17. L-threonine dehydrogenase, EC 1.1.1.103
   NAD+ + L-threonine → L-2-amino-3-oxobutanoic acid + H+ + NADH  (cytosol)
   Genes: 216593.1.4359.peg

18. L-Threonine Deaminase, EC 4.3.1.19
   L-threonine → 2-Oxobutanoate + Ammonium  (cytosol)
   Genes: 216593.1.4579_3.peg or 216593.1.5021_2.peg

19. O-carbamoyl-L-serine ammonia-lyase (decarboxylating; pyruvate-forming)
   H2O + H+ + O-Carbamoyl-L-serine ⇌ CO2 + 2 Ammonium + Pyruvate  (cytosol)
   Genes: WP_000626404.1

20. 3-Phospho-D-glycerateNAD+ 2-oxidoreductase, EC 1.1.1.95
   3-Phospho-D-glycerate + NAD+ ⇌ 3-phosphonatooxypyruvate(3-) + H+ + NADH  (cytosol)
   Genes: 216593.1.1283.peg or 216593.1.5295.peg

21. Phosphoserine Transaminase, EC 2.6.1.52
   3-phosphonatooxypyruvate(3-) + L-glutamate → 2-Oxoglutarate + O-Phospho-L-serine  (cytosol)
   Genes: 216593.1.1553_2.peg

22. Phosphoserine Phosphatase (L-Serine), EC 3.1.3.3
   H2O + O-Phospho-L-serine → phosphate + L-serine  (cytosol)
   Genes: 216593.1.153_6.peg or 216593.1.3598_4.peg

Genes: 216593.1.2413_2.peg, 216593.1.4160_2.peg, 216593.1.3579.peg, 216593.1.4005.peg, 216593.1.4775.peg, L890_RS11620, L890_RS11625, L890_RS23980, WP_000645206.1, L890_RS12325, L890_RS03850, WP_001058802.1, WP_000234753.1, L890_RS10590, L890_RS15460, WP_012578983.1, WP_012579046.1, L890_RS24775, L890_RS11550, WP_000737364.1, L890_RS09805, L890_RS00655, L890_RS00650, L890_RS00645, WP_001028627.1, L890_RS01705, L890_RS07640, 216593.1.162.peg, 216593.1.4360_4.peg, 216593.1.5180_5.peg, 216593.1.3579_1.peg, 216593.1.4775_1.peg, 216593.1.3578_6.peg, WP_000626404.1, 216593.1.1283.peg, 216593.1.5295.peg, 216593.1.1553_2.peg, 216593.1.153_6.peg, 216593.1.3598_4.peg, 216593.1.1516.peg, 216593.1.4359.peg, 216593.1.4579_3.peg, 216593.1.5021_2.peg, 216593.1.3577.peg